Vitamins and Cofactor Biosynthesis in an organism or community that the file does not name
Subsystem of NP_bin_42_pep (JianfengLiu1/Biohydrogen_GEMs_iMeta), a genome-scale metabolic model of an organism or community that the file does not name. It holds 4 reactions.
The model file names no subsystems; reactions are grouped by the subsystem or pathway that their identifiers have in BiGG, VMH, KEGG or MetaCyc, so a group may be only a fragment of its pathway.

- CoA + H2O => 2 H+ + Pantetheine 4'-phosphate + Adenosine 3',5'-bisphosphate in the cytosol. Acyl Carrier Protein Synthase (EC 3.6.1.-), no gene assigned.
- D-4'-Phosphopantothenate + CTP + L-Cysteine => N-((R)-4-Phosphopantothenoyl)-L-cysteine + CDP + H+ + Phosphate in the cytosol. Phosphopantothenate-cysteine ligase (EC 6.3.2.5), no gene assigned.
- 5-amino-1-(5-phospho-D-ribosyl)imidazole => 5-hydroxybenzimidazole + Formate + Ammonium + Phosphate in the cytosol. 5-hydroxybenzimidazole synthase, no gene assigned.
- 5-hydroxybenzimidazole + 2 S-Adenosyl-L-methionine + NADPH => 5,6-Dimethylbenzimidazole + 2 S-Adenosyl-L-homocysteine + H2O + H+ + NADP+ in the cytosol. 5-hydroxybenzimidazole methyltransferase, no gene assigned.